Lactobacillus plantarum strain P73 (Tjmoutinho/Lactobacillus): Pyrimidine metabolism
Organism: Lactiplantibacillus plantarum
42 reactions and 43 genes.
The model file names no subsystems; reactions are grouped by the subsystem or pathway that their identifiers have in BiGG, VMH, KEGG or MetaCyc, so a group may be only a fragment of its pathway.

1. ATP:CMP phosphotransferase, EC 2.7.4.14, 2.7.4.25
   ATP + CMP + H+ ⇌ ADP + CDP  (cytosol)
   Genes: 1590_._334_._peg_._2558

2. 2'-Deoxycytidine diphosphate:oxidized-thioredoxin 2'-oxidoreductase, EC 1.17.4.1
   CDP + trdrd → H2O + dCDP + trdox  (cytosol)
   Genes: (1590_._334_._peg_._1804 or 1590_._334_._peg_._3042) and (1590_._334_._peg_._1805 or 1590_._334_._peg_._3043 or 1590_._334_._peg_._3044) and (1590_._334_._peg_._2046 or 1590_._334_._peg_._3041)

3. ATP:dCDP phosphotransferase, EC 2.7.4.6
   ATP + dCDP ⇌ ADP + dCTP  (cytosol)
   Genes: 1590_._334_._peg_._1752

4. ATP:dCMP phosphotransferase, EC 2.7.4.14, 2.7.4.25
   ATP + H+ + dCMP ⇌ ADP + dCDP  (cytosol)
   Genes: 1590_._334_._peg_._2558

5. NADPH:oxidized-thioredoxin oxidoreductase, EC 1.6.4.5, 1.8.1.9
   NADPH + H+ + trdox ⇌ NADP + trdrd  (cytosol)
   Genes: 1590_._334_._peg_._1587 or 1590_._334_._peg_._1984

6. 2'-Deoxyuridine 5'-triphosphate:oxydized-thioredoxin 2'-oxidoreductase, EC 1.17.4.2
   CTP + trdrd → H2O + dCTP + trdox  (cytosol)
   Genes: 1590_._334_._peg_._3158

7. 2'-Deoxyuridine 5'-triphosphate:oxydized-thioredoxin 2'-oxidoreductase, EC 1.17.4.2
   UTP + trdrd → H2O + dUTP + trdox  (cytosol)
   Genes: 1590_._334_._peg_._3158

8. ATP:dUDP phosphotransferase, EC 2.7.4.6
   ATP + dUDP ⇌ ADP + dUTP  (cytosol)
   Genes: 1590_._334_._peg_._1752

9. dUTP nucleotidohydrolase, EC 3.6.1.19, 3.6.1.23
   H2O + dUTP → PPi + 2 H+ + dUMP  (cytosol)
   Genes: 1590_._334_._peg_._1827 or 1590_._334_._peg_._62

10. ATP:deoxyuridine 5'-phosphotransferase, EC 2.7.1.21
   ATP + Deoxyuridine ⇌ ADP + H+ + dUMP  (cytosol)
   Genes: 1590_._334_._peg_._1377

11. ATP:dUMP phosphotransferase, EC 2.7.4.4, 2.7.4.9
   ATP + H+ + dUMP ⇌ ADP + dUDP  (cytosol)
   Genes: 1590_._334_._peg_._618

12. 5,10-Methylenetetrahydrofolate:dUMP C-methyltransferase, EC 2.1.1.45
   5-10-Methylenetetrahydrofolate + dUMP → dTMP + Dihydrofolate  (cytosol)
   Genes: 1590_._334_._peg_._2569

13. ATP:thymidine 5'-phosphotransferase, EC 2.7.1.21
   ATP + Thymidine ⇌ ADP + H+ + dTMP  (cytosol)
   Genes: 1590_._334_._peg_._1377

14. ATP:dTMP phosphotransferase, EC 2.7.4.12, 2.7.4.13, 2.7.4.9
   ATP + H+ + dTMP ⇌ ADP + dTDP  (cytosol)
   Genes: 1590_._334_._peg_._1796

15. ATP:dTDP phosphotransferase, EC 2.7.4.6
   ATP + dTDP ⇌ ADP + TTP  (cytosol)
   Genes: 1590_._334_._peg_._1752

16. 2'-Deoxyuridine 5'-diphosphate:oxidized-thioredoxin 2'-oxidoreductase, EC 1.17.4.1
   UDP + trdrd → H2O + dUDP + trdox  (cytosol)
   Genes: (1590_._334_._peg_._1804 or 1590_._334_._peg_._3042) and (1590_._334_._peg_._1805 or 1590_._334_._peg_._3043 or 1590_._334_._peg_._3044) and (1590_._334_._peg_._2046 or 1590_._334_._peg_._3041)

17. ATP:CDP phosphotransferase, EC 2.7.4.6
   ATP + CDP ⇌ ADP + CTP  (cytosol)
   Genes: 1590_._334_._peg_._1752

18. UTP:ammonia ligase(ADP-forming), EC 6.3.4.2
   ATP + NH3 + UTP ⇌ ADP + Phosphate + CTP + 2 H+  (cytosol)
   Genes: 1590_._334_._peg_._2267 or 1590_._334_._peg_._1574

19. dCMP aminohydrolase, EC 3.5.4.12
   H2O + H+ + dCMP → NH3 + dUMP  (cytosol)
   Genes: 1590_._334_._peg_._1045

20. Orotidine-5'-phosphate:diphosphate phospho-alpha-D-ribosyl-transferase, EC 2.4.2.10
   PRPP + Orotate → PPi + H+ + Orotidylic acid  (cytosol)
   Genes: 1590_._334_._peg_._2065 or 1590_._334_._peg_._3090

21. orotidine-5'-phosphate carboxy-lyase (UMP-forming), EC 4.1.1.23
   H+ + Orotidylic acid → CO2 + UMP  (cytosol)
   Genes: 1590_._334_._peg_._2066

22. GTP:uridine 5'-phosphotransferase, EC 2.7.1.48
   GTP + Uridine ⇌ GDP + H+ + UMP  (cytosol)
   Genes: 1590_._334_._peg_._571

23. ATP:UMP phosphotransferase, EC 2.7.4.14, 2.7.4.22, 2.7.4.4
   ATP + H+ + UMP ⇌ ADP + UDP  (cytosol)
   Genes: 1590_._334_._peg_._1111 or 1590_._334_._peg_._618

24. ATP:uridine 5'-phosphotransferase, EC 2.7.1.48
   ATP + Uridine ⇌ ADP + H+ + UMP  (cytosol)
   Genes: 1590_._334_._peg_._571

25. ITP:uridine 5'-phosphotransferase, EC 2.7.1.48
   ITP + Uridine ⇌ H+ + IDP + UMP  (cytosol)
   Genes: 1590_._334_._peg_._571

26. ITP:cytidine 5'-phosphotransferase, EC 2.7.1.48
   ITP + Cytidine ⇌ CMP + H+ + IDP  (cytosol)
   Genes: 1590_._334_._peg_._2558

27. (S)-Dihydroorotate amidohydrolase, EC 3.5.2.3
   H2O + S-Dihydroorotate ⇌ H+ + N-Carbamoyl-L-aspartate  (cytosol)
   Genes: 1590_._334_._peg_._2070

28. GTP:cytidine 5'-phosphotransferase, EC 2.7.1.-, 2.7.1.48
   GTP + Cytidine ⇌ GDP + CMP + H+  (cytosol)
   Genes: 1590_._334_._peg_._571

29. 2',3'-Cyclic CMP 3'-nucleotidohydrolase, EC 3.1.4.16
   H2O + 2',3'-Cyclic CMP → H+ + 3'-CMP  (cytosol)
   Genes: 1590_._334_._peg_._56

30. 5,6-Dihydrouracil:NAD+ oxidoreductase, EC 1.3.1.1
   NAD + Hydrouracil ⇌ NADH + H+ + Uracil  (cytosol)
   Genes: 1590_._334_._peg_._906

31. uracil hydro-lyase (adding D-ribose 5-phosphate;pseudouridine-5'-phosphate-forming), EC 3.2.-.-, 4.2.1.70
   Uracil + ribose-5-phosphate → H2O + Pseudouridine 5'-phosphate  (cytosol)
   Genes: 1590_._334_._peg_._2553 and 1590_._334_._peg_._2717 and 1590_._334_._peg_._765

32. UMP:diphosphate phospho-alpha-D-ribosyltransferase, EC 2.4.2.9
   Uracil + PRPP → PPi + H+ + UMP  (cytosol)
   Genes: (1590_._334_._peg_._2072 or 1590_._334_._peg_._766) and 1590_._334_._peg_._1372

33. 2',3'-Cyclic UMP 3'-nucleotidohydrolase, EC 3.1.4.16
   H2O + 2',3'-Cyclic UMP → H+ + 3'-UMP  (cytosol)
   Genes: 1590_._334_._peg_._56

34. hydrogen-carbonate:L-glutamine amido-ligase (ADP-forming, carbamate-phosphorylating), EC 6.3.5.5
   H2O + 2 ATP + L-Glutamine + H2CO3 → 2 ADP + Phosphate + L-Glutamate + 2 H+ + Carbamoylphosphate  (cytosol)
   Genes: (1590_._334_._peg_._2068 or 1590_._334_._peg_._2915 or 1590_._334_._peg_._768) and (1590_._334_._peg_._2069 or 1590_._334_._peg_._2914 or 1590_._334_._peg_._767)

35. Carbamoyl-phosphate:L-aspartate carbamoyltransferase, EC 2.1.3.2
   L-Aspartate + Carbamoylphosphate → Phosphate + H+ + N-Carbamoyl-L-aspartate  (cytosol)
   Genes: 1590_._334_._peg_._2071

36. ATP:cytidine 5'-phosphotransferase, EC 2.7.1.-, 2.7.1.213, 2.7.1.48
   ATP + Cytidine ⇌ ADP + CMP + H+  (cytosol)
   Genes: 1590_._334_._peg_._571

37. Deoxycytidine aminohydrolase, EC 3.5.4.14, 3.5.4.5
   H2O + H+ + Deoxycytidine → NH3 + Deoxyuridine  (cytosol)
   Genes: 1590_._334_._peg_._606

38. Cytidine aminohydrolase, EC 3.5.4.5
   H2O + H+ + Cytidine → NH3 + Uridine  (cytosol)
   Genes: 1590_._334_._peg_._606

39. 5,6-Dihydrothymine:NAD+ oxidoreductase, EC 1.3.1.1
   NAD + Dihydrothymine ⇌ NADH + H+ + Thymine  (cytosol)
   Genes: 1590_._334_._peg_._906

40. ATP:UDP phosphotransferase, EC 2.7.4.6
   ATP + UDP ⇌ ADP + UTP  (cytosol)
   Genes: 1590_._334_._peg_._1752

41. UTP:L-glutamine amido-ligase (ADP-forming), EC 6.3.4.2
   H2O + ATP + L-Glutamine + UTP → ADP + Phosphate + L-Glutamate + CTP + 2 H+  (cytosol)
   Genes: 1590_._334_._peg_._2267 or 1590_._334_._peg_._1574

42. UTP:cytidine 5'-phosphotransferase, EC 2.7.1.48
   UTP + Cytidine ⇌ UDP + CMP + H+  (cytosol)
   Genes: 1590_._334_._peg_._571

Genes: 1590_._334_._peg_._2558, 1590_._334_._peg_._1752, 1590_._334_._peg_._3158, 1590_._334_._peg_._2066, 1590_._334_._peg_._1045, 1590_._334_._peg_._2065, 1590_._334_._peg_._3090, 1590_._334_._peg_._2070, 1590_._334_._peg_._571, 1590_._334_._peg_._56, 1590_._334_._peg_._1377, 1590_._334_._peg_._906, 1590_._334_._peg_._2553, 1590_._334_._peg_._2717, 1590_._334_._peg_._765, 1590_._334_._peg_._2072, 1590_._334_._peg_._766, 1590_._334_._peg_._1372, 1590_._334_._peg_._2267, 1590_._334_._peg_._1574, 1590_._334_._peg_._2071, 1590_._334_._peg_._2068, 1590_._334_._peg_._2915, 1590_._334_._peg_._768, 1590_._334_._peg_._2069, 1590_._334_._peg_._2914, 1590_._334_._peg_._767, 1590_._334_._peg_._618, 1590_._334_._peg_._606, 1590_._334_._peg_._1804, 1590_._334_._peg_._3042, 1590_._334_._peg_._1805, 1590_._334_._peg_._3043, 1590_._334_._peg_._3044, 1590_._334_._peg_._2046, 1590_._334_._peg_._3041, 1590_._334_._peg_._1111, 1590_._334_._peg_._1827, 1590_._334_._peg_._62, 1590_._334_._peg_._1796, 1590_._334_._peg_._1587, 1590_._334_._peg_._1984, 1590_._334_._peg_._2569